One subsystem of Bifidobacterium_longum_subsp__infantis_ATCC_15697_=_JCM_1222_SEED_model (Waschina/gapseqEval), a genome-scale metabolic model of Bifidobacterium longum: 4 reactions and 3 genes.
The model file names no subsystems; reactions are grouped by the subsystem or pathway that their identifiers have in BiGG, VMH, KEGG or MetaCyc, so a group may be only a fragment of its pathway.

1. glutamate racemase, EC 5.1.1.3
   L-Glutamate <-> D-Glutamate  (cytosol_0)
   Genes: fig|391904.5.peg.766 or fig|391904.5.peg.767

2. D glutamate hydro lyase cyclizing 5 oxo D proline forming, EC 4.2.1.48
   D-Glutamate <-> H2O + 5-Oxo-D-proline  (cytosol_0)
   Genes: fig|391904.5.peg.922

3. UDP-N-acetylmuramoyl-L-alanine:D-glutamate ligase(ADP-forming), EC 6.3.2.9
   D-Glutamate + UDP-N-acetylmuramoyl-L-alanine + ATP -> H+ + ADP + UDP-N-acetylmuramoyl-L-alanyl-D-glutamate + Phosphate  (cytosol_0)
   Genes: unknown gene

4. UDP-N-acetylmuramate:L-alanine ligase (ADP-forming), EC 6.3.2.8
   UDP-MurNAc + ATP + L-Alanine -> Phosphate + H+ + ADP + UDP-N-acetylmuramoyl-L-alanine  (cytosol_0)
   Genes: unknown gene

Subsystem: D-Glutamine and D-glutamate metabolism